One subsystem of The Consensus Genome-Scale Metabolic Model of Yeast (hongzhonglu/digital_cell_course), a genome-scale metabolic model of Saccharomyces cerevisiae S288C: 23 reactions and 26 genes.

1. alanyl-tRNA synthetase, EC 6.1.1.7
   ATP + L-alanine + tRNA(Ala) -> Ala-tRNA(Ala) + AMP + diphosphate  (cytoplasm)
   Genes: ALA1
   Evidence: PMID 7761427

2. arginyl-tRNA synthetase, EC 6.1.1.19
   ATP + L-arginine + tRNA(Arg) -> AMP + Arg-tRNA(Arg) + diphosphate  (cytoplasm)
   Genes: YDR341C

3. Asparaginyl-tRNA synthetase, EC 6.1.1.22
   ATP + L-asparagine + tRNA(Asn) -> AMP + Asn-tRNA(Asn) + diphosphate  (cytoplasm)
   Genes: DED81
   Evidence: PMID 9605503

4. Aspartyl-tRNA synthetase, EC 6.1.1.12
   ATP + L-aspartate + tRNA(Asp) -> AMP + Asp-tRNA(Asp) + diphosphate  (cytoplasm)
   Genes: DPS1
   Evidence: PMID 3902099

5. cysteinyl-tRNA synthetase, EC 6.1.1.16
   ATP + L-cysteine + tRNA(Cys) -> AMP + Cys-tRNA(Cys) + diphosphate  (cytoplasm)
   Genes: CRS1
   Evidence: PMID 9523015

6. glutaminyl-tRNA synthetase, EC 6.1.1.18
   ATP + L-glutamine + tRNA(Gln) -> AMP + diphosphate + Gln-tRNA(Gln)  (cytoplasm)
   Genes: GLN4
   Evidence: PMID 2991203

7. glutamyl-tRNA synthetase, EC 6.1.1.17
   ATP + L-glutamate + tRNA(Glu) -> AMP + diphosphate + Glu-tRNA(Glu)  (cytoplasm)
   Genes: GUS1

8. glycyl-tRNA synthetase, EC 6.1.1.14
   ATP + L-glycine + tRNA(Gly) -> AMP + diphosphate + Gly-tRNA(Gly)  (cytoplasm)
   Genes: GRS1 or GRS2
   Evidence: PMID 10874035

9. histidyl-tRNA synthetase, EC 6.1.1.21
   ATP + L-histidine + tRNA(His) -> AMP + diphosphate + His-tRNA(His)  (cytoplasm)
   Genes: HTS1
   Evidence: PMID 1459448

10. isoleucyl-tRNA synthetase, EC 6.1.1.5
   ATP + L-isoleucine + tRNA(Ile) -> AMP + diphosphate + Ile-tRNA(Ile)  (cytoplasm)
   Genes: ILS1
   Evidence: PMID 7619074

11. leucyl-tRNA synthetase, EC 6.1.1.4
   ATP + L-leucine + tRNA(Leu) -> AMP + diphosphate + Leu-tRNA(Leu)  (cytoplasm)
   Genes: CDC60
   Evidence: PMID 9742237

12. leucyl-tRNA synthetase, EC 6.1.1.4
   ATP + L-leucine + tRNA(Leu) -> AMP + diphosphate + Leu-tRNA(Leu)  (mitochondrion)
   Genes: NAM2
   Evidence: PMID 1990003

13. lysyl-tRNA synthetase, EC 6.1.1.6
   ATP + L-lysine + tRNA(Lys) -> AMP + diphosphate + Lys-tRNA(Lys)  (cytoplasm)
   Genes: KRS1
   Evidence: PMID 2903861

14. methionyl-tRNA formyltransferase, EC 2.1.2.9
   10-formyl-THF + Met-tRNA(Met) -> fMet-tRNA(fMet) + H+ + THF  (mitochondrion)
   Genes: FMT1
   Note: alternative MetaNetX ID MNXR124973 (PR #220)

15. methionyl-tRNA synthetase, EC 6.1.1.10
   ATP + L-methionine + tRNA(Met) -> AMP + diphosphate + Met-tRNA(Met)  (cytoplasm)
   Genes: MES1
   Evidence: PMID 6304034

16. phenylalanyl-tRNA synthetase, EC 6.1.1.20
   ATP + L-phenylalanine + tRNA(Phe) -> AMP + diphosphate + Phe-tRNA(Phe)  (cytoplasm)
   Genes: FRS2 and FRS1
   Evidence: PMID 3049607

17. phenylalanyl-tRNA synthetase, EC 6.1.1.20
   ATP + L-phenylalanine + tRNA(Phe) -> AMP + diphosphate + Phe-tRNA(Phe)  (mitochondrion)
   Genes: MSF1
   Evidence: PMID 3029120

18. prolyl-tRNA synthetase, EC 6.1.1.15
   ATP + L-proline + tRNA(Pro) -> AMP + diphosphate + Pro-tRNA(Pro)  (cytoplasm)
   Genes: YHR020W
   Note: model.S(601,719) curated (PR #222)

19. seryl-tRNA synthetase, EC 6.1.1.11
   ATP + L-serine + tRNA(Ser) -> AMP + diphosphate + Ser-tRNA(Ser)  (cytoplasm)
   Genes: SES1 or DIA4
   Evidence: PMID 3031581

20. threonyl-tRNA synthetase, EC 6.1.1.3
   ATP + L-threonine + tRNA(Thr) -> AMP + diphosphate + Thr-tRNA(Thr)  (cytoplasm)
   Genes: THS1
   Evidence: PMID 2995918

21. tryptophanyl-tRNA synthetase, EC 6.1.1.2
   ATP + L-tryptophan + tRNA(Trp) -> AMP + diphosphate + Trp-tRNA(Trp)  (cytoplasm)
   Genes: WRS1
   Evidence: PMID 9046085

22. tyrosyl-tRNA synthetase, EC 6.1.1.1
   ATP + L-tyrosine + tRNA(Tyr) -> AMP + diphosphate + Tyr-tRNA(Tyr)  (cytoplasm)
   Genes: TYS1
   Evidence: PMID 8509419

23. valyl-tRNA synthetase, EC 6.1.1.9
   ATP + L-valine + tRNA(Val) -> AMP + diphosphate + Val-tRNA(Val)  (cytoplasm)
   Genes: VAS1
   Evidence: PMID 3294828

Genes: ALA1, YDR341C, DED81, DPS1, CRS1, GLN4, GUS1, GRS1, GRS2, HTS1, ILS1, CDC60, NAM2, KRS1, FMT1, MES1, FRS2, FRS1, MSF1, YHR020W, SES1, DIA4, THS1, WRS1, TYS1, VAS1

Subsystem: tRNA metabolism